CoA synthesis in Actinobacillus pleuropneumoniae serovar 3 str JL03
Subsystem of AGORA2 Actinobacillus pleuropneumoniae serovar 3 str JL03, a genome-scale metabolic model of Actinobacillus pleuropneumoniae serovar 3 str JL03, version 2.01. It holds 11 reactions and 9 genes.

1. 2 dehydropantoate formaldehyde lyase 3 methyl 2 oxobutanoate forming (2DHPL)
   2-Dehydropantoate ⇌ 3-methyl-2-oxobutanoate + formaldehyde  (cytosol)
   Genes: APJL_RS04775

2. 2 dehydropantoate 2 reductase (DPRr), EC 1.1.1.169
   2-Dehydropantoate + H+ + NADPH ⇌ NADP+ + (R)-Pantoate  (cytosol)
   Genes: APJL_RS09610 or WP_005602730.1

3. Pantothenate Kinase (PNTK), EC 2.7.1.33
   ATP + (R)-Pantothenate → D-4-Phosphopantothenate + ADP + H+  (cytosol)
   Genes: 434271.4.1532_7.peg

4. Phosphopantothenate-Cysteine Ligase (PPNCL3), EC 6.3.2.-, 6.3.2.5
   D-4-Phosphopantothenate + ATP + L-cysteine → N-((R)-4-Phosphopantothenoyl)-L-cysteine + AMP + H+ + Diphosphate  (cytosol)
   Genes: APJL_RS10180

5. Phosphopantothenoylcysteine Decarboxylase (PPCDC), EC 4.1.1.36
   N-((R)-4-Phosphopantothenoyl)-L-cysteine + H+ → CO2 + Pantetheine 4-phosphate  (cytosol)
   Genes: 434271.4.2010.peg

6. Phosphopantetheine Adenylyltransferase (Ec 2.7.7.3) (PTPAT)
   ATP + H+ + Pantetheine 4-phosphate → Dephospho-CoA + Diphosphate  (cytosol)
   Genes: 434271.4.1146_15.peg

7. Dephospho Coenzyme A Kinase (DPCOAK), EC 2.7.1.24
   ATP + Dephospho-CoA → ADP + CoA + H+  (cytosol)
   Genes: 434271.4.888_12.peg

8. ATP:Pantothenate 4-Phosphotransferase (r0578), EC 2.7.1.33
   ATP + pantetheine ⇌ ADP + H+ + Pantetheine 4-phosphate  (cytosol)
   Genes: 434271.4.1532_7.peg

9. (R)-4-Phosphopantothenate:L-Cysteine Ligase Ec:6.3.2.5 (r0671)
   D-4-Phosphopantothenate + CTP + L-cysteine → N-((R)-4-Phosphopantothenoyl)-L-cysteine + CMP + H+ + Diphosphate  (cytosol)
   Genes: 434271.4.2010.peg

10. acyl-carrier protein synthase (ACPS1), EC 2.7.8.7
   apoprotein + CoA → acyl carrier protein + H+ + adenosine 3,5-bismonophosphate(4-)  (cytosol)

11. [acyl-carrier-protein] phosphodiesterase (ACPpds), EC 3.1.4.14
   acyl carrier protein + H2O → apoprotein + H+ + Pantetheine 4-phosphate  (cytosol)
   Genes: APJL_RS05995

Genes: APJL_RS04775, APJL_RS05995, 434271.4.888_12.peg, APJL_RS09610, WP_005602730.1, 434271.4.1532_7.peg, 434271.4.2010.peg, APJL_RS10180, 434271.4.1146_15.peg